palmitate biosynthesis II (bacteria and plants) in an organism that the file does not name
Subsystem of combine_halo_meta100_iML1515_gap_fill_with_core_biomass_without_missing_genes (Halo-GEM), a genome-scale metabolic model of an organism that the file does not name. It holds 12 reactions and 3 genes.

1. octanoyl-[acp] reductase;octanoyl-[acyl-carrier-protein] reductase (RXN-9659), EC 1.3.1.9
   (2E)-Octenoyl-[acp] + NADH + H+ → NAD+ + Octanoyl-ACP  (cytosol)
   Genes: g0106

2. beta-ketodecanoyl-[acp] synthase;octanoyl-[acp]:malonyl-[acyl-carrier protein] C-acyltransferase (decarboxylating);3-oxodecanoyl-[acp] synthase (RXN-9527), EC 2.3.1.179, 2.3.1.41
   Malonyl-acyl-carrierprotein- + Octanoyl-ACP + H+ → 3-oxodecanoyl-acp + Acyl carrier protein + CO2  (cytosol)
   Genes: g2077

3. palmitoyl-[acp] reductase;palmitoyl-[acyl-carrier-protein] reductase (RXN-9663), EC 1.3.1.9
   (2E)-Hexadecenoyl-[acp] + NADH + H+ → NAD+ + Palmitoyl-ACP  (cytosol)
   Genes: g0106

4. decanoyl-[acp] reductase;decanoyl-[acyl-carrier-protein] reductase (RXN-9660), EC 1.3.1.9
   NADH + H+ + O-(S-2E-decenoylpantetheine-4'-phosphoryl)-L-serine residue → Decanoyl-ACP + NAD+  (cytosol)
   Genes: g0106

5. 3-oxo-dodecanoyl-[acp] synthase;beta-ketododecanoyl-[acp] synthase;decanoyl-[acp]:malonyl-[acyl-carrier protein] C-acyltransferase (decarboxylating) (RXN-9531), EC 2.3.1.179, 2.3.1.41
   Decanoyl-ACP + Malonyl-acyl-carrierprotein- + H+ → 3-oxododecanoyl-acp + Acyl carrier protein + CO2  (cytosol)
   Genes: g2077

6. crotonyl-[acyl-carrier-protein] reductase (NADH);crotonyl-[acp] reductase (RXN-9657), EC 1.3.1.9
   Crotonyl-ACPs + NADH + H+ → Butyryl-ACP + NAD+  (cytosol)
   Genes: g0106 or g0855

7. dodecanoyl-[acp] reductase;dodecanoyl-[acyl-carrier-protein] reductase;dodeconyl-[acp] reductase (RXN-9661), EC 1.3.1.9
   (2E)-Dodecenoyl-[acp] + NADH + H+ → Dodecanoyl-ACP + NAD+  (cytosol)
   Genes: g0106

8. 3-oxo-meristoyl-[acp] synthase;a dodecanoyl-[acp]:malonyl-[acyl-carrier protein] C-acyltransferase (decarboxylating);beta-ketomeristoyl-[acp] synthase (RXN-9535), EC 2.3.1.179, 2.3.1.41, 2.3.1.85, 2.3.1.86
   Dodecanoyl-ACP + Malonyl-acyl-carrierprotein- + H+ → 3-oxotetradecanoyl-acp + Acyl carrier protein + CO2  (cytosol)
   Genes: g2077

9. hexanoyl-[acyl-carrier-protein] reductase;hexanoyl-[acp] reductase (RXN-9658), EC 1.3.1.9
   (2E)-Hexenoyl-[acp] + NADH + H+ → Hexanoyl-ACP + NAD+  (cytosol)
   Genes: g0106

10. beta-ketooctanoyl-[acp] synthase;hexanoyl-[acp]:malonyl-[acyl-carrier protein] C-acyltransferase (decarboxylating);3-oxo-octanoyl-[acp] synthase (RXN-9523), EC 2.3.1.179, 2.3.1.41
   Hexanoyl-ACP + Malonyl-acyl-carrierprotein- + H+ → 3-oxooctanoyl-acp + Acyl carrier protein + CO2  (cytosol)
   Genes: g2077

11. myristoyl-[acyl-carrier-protein] reductase;myristoyl-[acp] reductase (RXN-9662), EC 1.3.1.9
   NADH + H+ + (2E)-Tetradecenoyl-[acp] → Myristoyl-ACP + NAD+  (cytosol)
   Genes: g0106

12. myristoyl-[acyl-carrier protein]:malonyl-[acyl-carrier protein] C-acyltransferase (decarboxylating);beta-ketopalmityl-[acp] synthase;3-oxo-palmitoyl-[acp] synthase (RXN-9539), EC 2.3.1.179, 2.3.1.41
   Malonyl-acyl-carrierprotein- + Myristoyl-ACP + H+ → 3-oxohexadecanoyl-acp + Acyl carrier protein + CO2  (cytosol)
   Genes: g2077

Genes: g0106, g2077, g0855